AGORA2 Campylobacter concisus 13826: Tyrosine metabolism
Organism: Campylobacter concisus 13826
5 reactions and 6 genes.

1. Arogenate dehydrogenase (NAD+), EC 1.3.1.43
   L-Arogenate + NAD+ <=> CO2 + NADH + L-tyrosine  (cytosol)
   Genes: 360104.9.501_24.peg

2. 2-iminoacetate synthase
   S-Adenosyl-L-methionine + NADPH + L-tyrosine <=> 5-Deoxyadenosine + H+ + Iminoglycine + L-methionine + NADP+ + p-Cresol  (cytosol)
   Genes: 360104.9.1042.peg

3. Tyrosine Transaminase, EC 2.6.1.1, 2.6.1.5, 2.6.1.57, 2.6.1.9
   2-Oxoglutarate + L-tyrosine <=> 3-(4-hydroxyphenyl)pyruvate + L-glutamate  (cytosol)
   Genes: 360104.9.1038_21.peg or 360104.9.152_21.peg or 360104.9.602_17_20.peg or 360104.9.602_17_20.peg

4. prephenate dehydrogenase, EC 1.3.1.12
   NAD+ + Prephenate => 3-(4-hydroxyphenyl)pyruvate + CO2 + NADH  (cytosol)
   Genes: 360104.9.501_24.peg

5. PrephenateNADP+ oxidoreductase(decarboxylating), EC 1.3.1.13
   NADP+ + Prephenate => 3-(4-hydroxyphenyl)pyruvate + CO2 + NADPH  (cytosol)
   Genes: 6666666.58931.peg.517

Genes: 360104.9.1042.peg, 360104.9.501_24.peg, 6666666.58931.peg.517, 360104.9.1038_21.peg, 360104.9.152_21.peg, 360104.9.602_17_20.peg